Fructose and mannose metabolism in Gardnerella vaginalis 6420B
Subsystem of 698954.3 (emmamglass/bacterialvaginosis_interactions), a genome-scale metabolic model of Gardnerella vaginalis 6420B. It holds 5 reactions and 5 genes.
The model file names no subsystems; reactions are grouped by the subsystem or pathway that their identifiers have in BiGG, VMH, KEGG or MetaCyc, so a group may be only a fragment of its pathway.
Identifiers like gva:HMPREF0424_0462 are KEGG genes, often of other species, which seem to stand in for this genome's matching genes.

1. ATP:D-fructose 6-phosphotransferase (rxn32658_c), EC 2.7.1.1, 2.7.1.4
   D-Fructose + ATP ⇌ 6-O-phosphonato-beta-D-fructofuranose + ADP + H+  (cytosol)
   Genes: gva:HMPREF0424_0462

2. Mannose-1-Phosphate Guanylyltransferase (rxn33633_c), EC 2.7.7.13
   D-Mannose1-phosphate + GTP → PPi + GDP-mannose  (cytosol)
   Genes: ful:C4N20_04100

3. D-Mannose 6-phosphate 1,6-phosphomutase (rxn32754_c), EC 5.4.2.8
   D-Mannose1-phosphate ⇌ D-mannose-6-phosphate  (cytosol)
   Genes: fsl:EJO69_03760

4. Protein-N(pai)-phosphohistidine:sugar N(pai)-phosphotransferase (rxn06224_c), EC 2.7.1.69
   D-Mannitol + Protein N-pros-phosphohistidine ⇌ 1-O-phosphonato-D-mannitol + Protein histidine  (cytosol)
   Genes: dat:HRM2_08670

5. D-Fructose 1-phosphate D-glyceraldehyde-3-phosphate-lyase (rxn38459_c), EC 4.1.2.13
   D-fructose-1-phosphate ⇌ D-Glyceraldehyde + Glycerone-phosphate  (cytosol)
   Genes: gva:HMPREF0424_0114